diacylglycerol and triacylglycerol biosynthesis in an organism or community that the file does not name
Subsystem of L_lactis_NZ9000 (DriesClose/Validation-PaRMMoSaHN), a genome-scale metabolic model of an organism or community that the file does not name. It holds 17 reactions and 1 gene.

- Acyl-CoA + 2-Acyl-sn-glycerol 3-phosphate -> H+ + CoA + 1,2-diacyl-sn-glycerol 3-phosphate in the cytosol. Acyl-CoA:2-acyl-sn-glycerol-3-phosphate O-acyltransferase (EC 2.3.1.51), encoded by KDHFCO_00630.
- H+ + Dodecanoyl-ACP + 1-dodecanoyl-sn-glycerol 3-phosphate -> ACP + 1,2-didodecanoyl-sn-glycerol 3-phosphate in the cytosol. 1-tetradecanoyl-sn-glycerol 3-phosphate O-acyltransferase (n-C12:0) (EC 2.3.1.51), encoded by KDHFCO_00630.
- H+ + Myristoyl-ACP + 1-tetradecanoyl-sn-glycerol 3-phosphate <-> ACP + 1,2-ditetradecanoyl-sn-glycerol 3-phosphate in the cytosol. 1-tetradecanoyl-sn-glycerol 3-phosphate O-acyltransferase (n-C14:0) (EC 2.3.1.51), encoded by KDHFCO_00630.
- Tetradecenoyl-ACP + 1-tetradec-7-enoyl-sn-glycerol 3-phosphate -> ACP + 1,2-ditetradec-7-enoyl-sn-glycerol 3-phosphate in the cytosol. 1-tetradec-7-enoyl-sn-glycerol 3-phosphate O-acyltransferase (n-C14:1) (EC 2.3.1.51), encoded by KDHFCO_00630.
- Palmitoyl-ACP + 1-hexadecanoyl-sn-glycerol 3-phosphate -> ACP + 1,2-dihexadecanoyl-sn-glycerol 3-phosphate in the cytosol. 1-hexadecanoyl-sn-glycerol 3-phosphate O-acyltransferase (n-C16:0) (EC 2.3.1.51), encoded by KDHFCO_00630.
- Hexadecenoyl-ACP + 1-hexadec-9-enoyl-sn-glycerol 3-phosphate -> ACP + 1,2-dihexadec-9-enoyl-sn-glycerol 3-phosphate in the cytosol. 1-hexadec-7-enoyl-sn-glycerol 3-phosphate O-acyltransferase (n-C16:1) (EC 2.3.1.51), encoded by KDHFCO_00630.
- H+ + Octadecanoyl-ACP + 1-octadecanoyl-sn-glycerol 3-phosphate -> ACP + 1,2-dioctadecanoyl-sn-glycerol 3-phosphate in the cytosol. 1-octadecanoyl-sn-glycerol 3-phosphate O-acyltransferase (n-C18:0) (EC 2.3.1.51), encoded by KDHFCO_00630.
- Octadecenoyl-ACP + 1-octadec-11-enoyl-sn-glycerol 3-phosphate -> ACP + 1,2-dioctadec-11-enoyl-sn-glycerol 3-phosphate in the cytosol. 1-octadec-7-enoyl-sn-glycerol 3-phosphate O-acyltransferase (n-C18:1) (EC 2.3.1.51), encoded by KDHFCO_00630.
- Palmitoyl-CoA + 1-hexadecanoyl-sn-glycerol 3-phosphate -> CoA + 1,2-dihexadecanoyl-sn-glycerol 3-phosphate in the cytosol. palmitoyl-1-acylglycerol-3-phosphate O-acyltransferase (EC 2.3.1.51), encoded by KDHFCO_00630.
- H+ + Myristoyl-CoA + 1-tetradecanoyl-sn-glycerol 3-phosphate -> CoA + 1,2-ditetradecanoyl-sn-glycerol 3-phosphate in the cytosol. myristoyl-1-acylglycerol-3-phosphate O-acyltransferase (EC 2.3.1.51), encoded by KDHFCO_00630.
- H+ + strcoa + 1-octadecanoyl-sn-glycerol 3-phosphate -> CoA + 1,2-dioctadecanoyl-sn-glycerol 3-phosphate in the cytosol. stearoyl-1-acylglycerol-3-phosphate O-acyltransferase (EC 2.3.1.51), encoded by KDHFCO_00630.
- fa11coa + 1-isoheptadecanoyl-sn-glycerol 3-phosphate -> H+ + CoA + 1,2-diisoheptadecanoyl-sn-glycerol 3-phosphate in the cytosol. isoheptadecanoyl-1-acylglycerol-3-phosphate O-acyltransferase (EC 2.3.1.51), encoded by KDHFCO_00630.
- fa12coa + 1-anteisoheptadecanoyl-sn-glycerol 3-phosphate -> H+ + CoA + 1,2-dianteisoheptadecanoyl-sn-glycerol 3-phosphate in the cytosol. anteisoheptadecanoyl-1-acylglycerol-3-phosphate O-acyltransferase (EC 2.3.1.51), encoded by KDHFCO_00630.
- fa1coa + 1-isotetradecanoyl-sn-glycerol 3-phosphate -> H+ + CoA + 1,2-diisotetradecanoyl-sn-glycerol 3-phosphate in the cytosol. isotetradecanoyl-1-acylglycerol-3-phosphate O-acyltransferase (EC 2.3.1.51), encoded by KDHFCO_00630.
- fa3coa + 1-isopentadecanoyl-sn-glycerol 3-phosphate -> H+ + CoA + 1,2-diisopentadecanoyl-sn-glycerol 3-phosphate in the cytosol. isopentadecanoyl-1-acylglycerol-3-phosphate O-acyltransferase (EC 2.3.1.51), encoded by KDHFCO_00630.
- fa4coa + 1-anteisopentadecanoyl-sn-glycerol 3-phosphate -> H+ + CoA + 1,2-dianteisopentadecanoyl-sn-glycerol 3-phosphate in the cytosol. anteisopentadecanoyl-1-acylglycerol-3-phosphate O-acyltransferase (EC 2.3.1.51), encoded by KDHFCO_00630.
- fa6coa + 1-isohexadecanoyl-sn-glycerol 3-phosphate -> H+ + CoA + 1,2-diisohexadecanoyl-sn-glycerol 3-phosphate in the cytosol. isohexadecanoyl-1-acylglycerol-3-phosphate O-acyltransferase (EC 2.3.1.51), encoded by KDHFCO_00630.